output_orthofinder_from_HS (PaulineGHG/aucomana): L-leucine biosynthesis
Organism: an organism or community that the file does not name
5 reactions and 5 genes.

- 3-methyl-2-oxobutanoate + H2O + acetyl-CoA → H+ + (2S)-2-isopropylmalate + CoA in the cytosol. 2-isopropylmalate synthase, encoded by EC042_0077.
- 2-isopropylmaleate + H2O ⇌ (2S)-2-isopropylmalate in the cytosol. 3-isopropylmalate dehydratase, encoded by (EC042_0074) or (EC042_0075).
- (2R,3S)-3-isopropylmalate + NAD+ → (2S)-2-isopropyl-3-oxosuccinate + NADH + H+ in the cytosol. 3-isopropylmalate dehydrogenase, encoded by EC042_0076.
- L-leucine + 2-oxoglutarate ⇌ L-glutamate + 4-methyl-2-oxopentanoate in the cytosol. branched-chain-amino-acid transaminase, encoded by EC042_4148.
- (2R,3S)-3-isopropylmalate ⇌ 2-isopropylmaleate + H2O in the cytosol. 3-isopropylmalate dehydratase, encoded by (EC042_0074) or (EC042_0075).

Genes: EC042_0077, EC042_0076, EC042_0074, EC042_0075, EC042_4148